One subsystem of blankName (saracardoso/Metabolic_Models), a genome-scale metabolic model of Homo sapiens: 75 reactions and 53 genes.

1. MAR02472, EC 1.14.19.-
   H+ + linolenoyl-CoA + NADPH + O2 → (6Z,9Z,12Z,15Z)-octadecatetraenoyl-CoA + 2 H2O + NADP+  (cytosol)
   Genes: FADS2 or FADS1 or FADS3 Closed in the default model.

2. MAR02475, EC 2.3.1.199
   (6Z,9Z,12Z,15Z)-octadecatetraenoyl-CoA + H+ + malonyl-CoA → 3-keto-eicosa-8,11,14,17-all-cis-tetraenoyl-CoA + CO2 + CoA  (cytosol)
   Genes: ELOVL5 or ELOVL1 or ELOVL4 or ELOVL3 or ELOVL7 or ELOVL6 or ELOVL2
   Evidence: PMID 10970790, 10970790

3. MAR02478, EC 1.1.1.330
   3-keto-eicosa-8,11,14,17-all-cis-tetraenoyl-CoA + H+ + NADPH → 3(S)-hydroxy-all-cis-8,11,14,17-eicosatetraenoyl-CoA + NADP+  (cytosol)
   Genes: HSD17B12
   Evidence: PMID 10970790, 10970790

4. MAR02480, EC 4.2.1.134
   3(S)-hydroxy-all-cis-8,11,14,17-eicosatetraenoyl-CoA → eicosa-(2E,8Z,11Z,14Z,17Z)-pentaenoyl-CoA + H2O  (cytosol)
   Genes: HACD3 or HIGD2A or HACD1 or HACD4 or HACD2
   Evidence: PMID 10970790, 10970790

5. MAR02482, EC 1.3.1.93
   eicosa-(2E,8Z,11Z,14Z,17Z)-pentaenoyl-CoA + H+ + NADPH → (8Z,11Z,14Z,17Z)-eicosatetraenoyl-CoA + NADP+  (cytosol)
   Genes: TECR or TECRL
   Evidence: PMID 10970790, 10970790

6. MAR02484, EC 1.14.19.-
   (8Z,11Z,14Z,17Z)-eicosatetraenoyl-CoA + H+ + NADPH + O2 → (5Z,8Z,11Z,14Z,17Z)-eicosapentaenoyl-CoA + 2 H2O + NADP+  (cytosol)
   Genes: FADS2 or FADS1 or FADS3 Closed in the default model.

7. MAR02486, EC 2.3.1.199
   (5Z,8Z,11Z,14Z,17Z)-eicosapentaenoyl-CoA + H+ + malonyl-CoA → 3-oxo-docosa-7,10,13,16,19-all-cis-pentaenoyl-CoA + CO2 + CoA  (cytosol)
   Genes: ELOVL5 or ELOVL1 or ELOVL4 or ELOVL3 or ELOVL7 or ELOVL6 or ELOVL2
   Evidence: PMID 10970790, 10970790

8. MAR02489, EC 1.1.1.330
   3-oxo-docosa-7,10,13,16,19-all-cis-pentaenoyl-CoA + H+ + NADPH → 3(S)-hydroxy-docosa-7,10,13,16,19-all-cis-pentaenoyl-CoA + NADP+  (cytosol)
   Genes: HSD17B12
   Evidence: PMID 10970790, 10970790

9. MAR02491, EC 4.2.1.134
   3(S)-hydroxy-docosa-7,10,13,16,19-all-cis-pentaenoyl-CoA → 2-trans-7,10,13,16,19-all-cis-docosahexaenoyl-CoA + H2O  (cytosol)
   Genes: HACD3 or HIGD2A or HACD1 or HACD4 or HACD2
   Evidence: PMID 10970790, 10970790

10. MAR02493, EC 1.3.1.93
   2-trans-7,10,13,16,19-all-cis-docosahexaenoyl-CoA + H+ + NADPH → (7Z,10Z,13Z,16Z,19Z)-docosapentaenoyl-CoA + NADP+  (cytosol)
   Genes: TECR or TECRL
   Evidence: PMID 10970790, 10970790

11. MAR02495
   (7Z,10Z,13Z,16Z,19Z)-docosapentaenoyl-CoA + H+ + NADPH + O2 → (4Z,7Z,10Z,13Z,16Z,19Z)-docosahexaenoyl-CoA + 2 H2O + NADP+  (cytosol) Closed in the default model.

12. MAR02497, EC 2.3.1.199
   (7Z,10Z,13Z,16Z,19Z)-docosapentaenoyl-CoA + H+ + malonyl-CoA → 3-oxo-tetracosa-9,12,15,18,21-all-cis-pentaenoyl-CoA + CO2 + CoA  (cytosol)
   Genes: ELOVL5 or ELOVL1 or ELOVL4 or ELOVL3 or ELOVL7 or ELOVL6 or ELOVL2
   Evidence: PMID 10970790, 10970790 Closed in the default model.

13. MAR02499, EC 1.1.1.330
   3-oxo-tetracosa-9,12,15,18,21-all-cis-pentaenoyl-CoA + H+ + NADPH → 3(S)-hydroxy-tetracosa-9,12,15,18,21-all-cis-pentaenoyl-CoA + NADP+  (cytosol)
   Genes: HSD17B12
   Evidence: PMID 10970790, 10970790

14. MAR02501, EC 4.2.1.134
   3(S)-hydroxy-tetracosa-9,12,15,18,21-all-cis-pentaenoyl-CoA → 2-trans-9,12,15,18,21-all-cis-tetracosahexaenoyl-CoA + H2O  (cytosol)
   Genes: HACD3 or HIGD2A or HACD1 or HACD4 or HACD2
   Evidence: PMID 10970790, 10970790

15. MAR02503, EC 1.3.1.93
   2-trans-9,12,15,18,21-all-cis-tetracosahexaenoyl-CoA + H+ + NADPH → (9Z,12Z,15Z,18Z,21Z)-tetracosapentaenoyl-CoA + NADP+  (cytosol)
   Genes: TECR or TECRL
   Evidence: PMID 10970790, 10970790

16. MAR02505, EC 1.14.19.3
   (9Z,12Z,15Z,18Z,21Z)-tetracosapentaenoyl-CoA + H+ + NADH + O2 → (6Z,9Z,12Z,15Z,18Z,21Z)-tetracosahexaenoyl-CoA + 2 H2O + NAD+  (cytosol)
   Genes: FADS2 or FADS1 or FADS3

17. MAR02515, EC 2.3.1.199
   (8Z,11Z,14Z,17Z)-eicosatetraenoyl-CoA + H+ + malonyl-CoA → 3-oxo-docosa-10,13,16,19-all-cis-tetraenoyl-CoA + CO2 + CoA  (cytosol)
   Genes: ELOVL5 or ELOVL1 or ELOVL4 or ELOVL3 or ELOVL7 or ELOVL6 or ELOVL2
   Evidence: PMID 10970790, 10970790

18. MAR02516, EC 1.1.1.330
   3-oxo-docosa-10,13,16,19-all-cis-tetraenoyl-CoA + H+ + NADPH → 3(S)-hydroxy-docosa-10,13,16,19-all-cis-tetraenoyl-CoA + NADP+  (cytosol)
   Genes: HSD17B12
   Evidence: PMID 10970790, 10970790

19. MAR02518, EC 4.2.1.134
   3(S)-hydroxy-docosa-10,13,16,19-all-cis-tetraenoyl-CoA → H2O + trans,cis,cis,cis,cis-2,10,13,16,19-docosapentaenoyl-CoA  (cytosol)
   Genes: HACD3 or HIGD2A or HACD1 or HACD4 or HACD2
   Evidence: PMID 10970790, 10970790

20. MAR02520, EC 1.3.1.93
   H+ + NADPH + trans,cis,cis,cis,cis-2,10,13,16,19-docosapentaenoyl-CoA → 10,13,16,19-docosatetraenoyl-CoA + NADP+  (cytosol)
   Genes: TECR or TECRL
   Evidence: PMID 10970790, 10970790

21. MAR02522, EC 2.3.1.199
   10,13,16,19-docosatetraenoyl-CoA + H+ + malonyl-CoA → 3-oxo-tetracosa-12,15,18,21-all-cis-tetraenoyl-CoA + CO2 + CoA  (cytosol)
   Genes: ELOVL5 or ELOVL1 or ELOVL4 or ELOVL3 or ELOVL7 or ELOVL6 or ELOVL2
   Evidence: PMID 10970790, 10970790

22. MAR02524, EC 1.1.1.330
   3-oxo-tetracosa-12,15,18,21-all-cis-tetraenoyl-CoA + H+ + NADPH → 3(S)-hydroxy-tetracosa-12,15,18,21-all-cis-tetraenoyl-CoA + NADP+  (cytosol)
   Genes: HSD17B12
   Evidence: PMID 10970790, 10970790

23. MAR02526, EC 4.2.1.134
   3(S)-hydroxy-tetracosa-12,15,18,21-all-cis-tetraenoyl-CoA → H2O + trans,cis,cis,cis,cis-2,12,15,18,21-tetracosapentaenoyl-CoA  (cytosol)
   Genes: HACD3 or HIGD2A or HACD1 or HACD4 or HACD2
   Evidence: PMID 10970790, 10970790

24. MAR02528, EC 1.3.1.93
   H+ + NADPH + trans,cis,cis,cis,cis-2,12,15,18,21-tetracosapentaenoyl-CoA → 12,15,18,21-tetracosatetraenoyl-CoA + NADP+  (cytosol)
   Genes: TECR or TECRL
   Evidence: PMID 10970790, 10970790

25. MAR02510, EC 1.3.3.6
   (6Z,9Z,12Z,15Z,18Z,21Z)-tetracosahexaenoyl-CoA + O2 → delta2-THA-CoA + H2O2  (peroxisome)
   Genes: ACOX3 or ACOX1
   Evidence: PMID 11734209, 11734209

26. MAR02511, EC 4.2.1.17
   delta2-THA-CoA + H2O → 3-hydroxy-THA-CoA  (peroxisome)
   Genes: HADHA and EHHADH and ECI1 and ECI2
   Evidence: PMID 11734209, 11734209

27. MAR02512, EC 1.1.1.35, 1.1.1.211
   3-hydroxy-THA-CoA + NAD+ → 3-keto-THA-CoA + H+ + NADH  (peroxisome)
   Genes: ACAA1 and EHHADH and HSD17B4
   Evidence: PMID 11734209, 11734209

28. MAR02513, EC 2.3.1.16
   3-keto-THA-CoA + CoA → (4Z,7Z,10Z,13Z,16Z,19Z)-docosahexaenoyl-CoA + acetyl-CoA  (peroxisome)
   Genes: ACAA1 and MYO5B
   Evidence: PMID 11734209, 11734209

29. MAR02530, EC 2.3.1.199
   H+ + linolenoyl-CoA + malonyl-CoA → 3-oxoeicosa-cis,cis,cis-11,14,17-trienoyl-CoA + CO2 + CoA  (cytosol)
   Genes: ELOVL5 or ELOVL1 or ELOVL4 or ELOVL3 or ELOVL7 or ELOVL6 or ELOVL2
   Evidence: PMID 10970790, 10970790

30. MAR02533, EC 1.1.1.330
   3-oxoeicosa-cis,cis,cis-11,14,17-trienoyl-CoA + H+ + NADPH → (3S)-hydroxy-eicosa-cis,cis,cis-11,14,17-trienoyl-CoA + NADP+  (cytosol)
   Genes: HSD17B12
   Evidence: PMID 10970790, 10970790

31. MAR02535, EC 4.2.1.134
   (3S)-hydroxy-eicosa-cis,cis,cis-11,14,17-trienoyl-CoA → H2O + trans,cis,cis,cis-2,11,14,17-eicosatetraenoyl-CoA  (cytosol)
   Genes: HACD3 or HIGD2A or HACD1 or HACD4 or HACD2
   Evidence: PMID 10970790, 10970790

32. MAR02537, EC 1.3.1.93
   H+ + NADPH + trans,cis,cis,cis-2,11,14,17-eicosatetraenoyl-CoA → (11Z,14Z,17Z)-eicosatrienoyl-CoA + NADP+  (cytosol)
   Genes: TECR or TECRL
   Evidence: PMID 10970790, 10970790

33. MAR02540, EC 2.3.1.199
   (11Z,14Z,17Z)-eicosatrienoyl-CoA + H+ + malonyl-CoA → 3-oxo-docosa-13,16,19-all-cis-trienoyl-CoA + CO2 + CoA  (cytosol)
   Genes: ELOVL5 or ELOVL1 or ELOVL4 or ELOVL3 or ELOVL7 or ELOVL6 or ELOVL2
   Evidence: PMID 10970790, 10970790

34. MAR02541, EC 1.1.1.330
   3-oxo-docosa-13,16,19-all-cis-trienoyl-CoA + H+ + NADPH → 3(S)-hydroxy-docosa-13,16,19-all-cis-trienoyl-CoA + NADP+  (cytosol)
   Genes: HSD17B12
   Evidence: PMID 10970790, 10970790

35. MAR02542, EC 4.2.1.134
   3(S)-hydroxy-docosa-13,16,19-all-cis-trienoyl-CoA → H2O + trans,cis,cis,cis-2,13,16,19-docosatetraenoyl-CoA  (cytosol)
   Genes: HACD3 or HIGD2A or HACD1 or HACD4 or HACD2
   Evidence: PMID 10970790, 10970790

36. MAR02543, EC 1.3.1.93
   H+ + NADPH + trans,cis,cis,cis-2,13,16,19-docosatetraenoyl-CoA → 13,16,19-docosatrienoyl-CoA + NADP+  (cytosol)
   Genes: TECR or TECRL
   Evidence: PMID 10970790, 10970790

37. MAR02544, EC 1.13.11.34
   EPA + O2 → 5(S)-HpEPE  (cytosol)
   Genes: ALOX5
   Evidence: PMID 10617998

38. MAR02545
   5(S)-HEPE + H2O ⇌ 5(S)-HpEPE + 2 H+  (cytosol)
   Evidence: PMID 6330066

39. MAR02549
   5(S)-HpEPE ⇌ H2O + leukotriene A5  (cytosol)
   Evidence: PMID 8847485

40. MAR02550
   H2O + leukotriene A5 → 5,12-dihydroxy-(6E)-LTB5  (cytosol)
   Evidence: PMID 8847485

41. MAR02551, EC 3.3.2.6
   H2O + leukotriene A5 ⇌ leukotriene B5  (cytosol)
   Genes: LTA4H
   Evidence: PMID 6330066, 6096400

42. MAR02553, EC 1.14.13.30
   H+ + leukotriene B5 + NADPH + O2 → 20-hydroxy-LTB5 + H2O + NADP+  (cytosol)
   Genes: CYP4F11 or CYP4F22 or CYP4F2 or CYP4F8 or CYP4F3
   Evidence: PMID 8847485

43. MAR02552, EC 4.4.1.20
   GSH + leukotriene A5 ⇌ leukotriene C5  (cytosol)
   Genes: LTC4S
   Evidence: PMID 6096400, 6330066

44. MAR02556, EC 2.3.2.2
   H2O + leukotriene C5 ⇌ glutamate + leukotriene D5  (cytosol)
   Genes: GGT5 or GGT1 or GGTLC2 or GGT7 or GGT2P or GGT6 or GGTLC3
   Evidence: PMID 6096400, 6330066

45. MAR02546, EC 1.1.1.184
   5(S)-HEPE + NADP+ ⇌ 5-oxo-EPE + H+ + NADPH  (cytosol)
   Genes: DHRS4 or CBR1 or CBR3
   Evidence: PMID 8847485

46. MAR02548, EC 1.1.1.184
   5(S)-HEPE + NADP+ ⇌ 5-oxo-EPE + H+ + NADPH  (peroxisome)
   Genes: DHRS4 or CBR1 or CBR3
   Evidence: PMID 8847485

47. MAR02555, EC 1.14.13.30
   H+ + leukotriene B5 + NADPH + O2 → 20-hydroxy-LTB5 + H2O + NADP+  (endoplasmic reticulum)
   Genes: CYP4F11 or CYP4F22 or CYP4F2 or CYP4F8 or CYP4F3
   Evidence: PMID 8847485

48. MAR02557, EC 1.14.99.1
   EPA + O2 → 15(R)-HpEPE  (cytosol)
   Genes: PTGS2 or PTGS1
   Evidence: PMID 11034610

49. MAR02558
   15(R)-HpEPE → 15(S)-HpEPE  (cytosol) Closed in the default model.

50. MAR02560
   15(R)-HEPE + H2O ⇌ 15(R)-HpEPE + 2 H+  (cytosol)

51. MAR02559
   15(S)-HEPE + H2O → 15(S)-HpEPE + 2 H+  (cytosol)
   Evidence: PMID 11034610 Closed in the default model.

52. MAR02561, EC 1.13.11.34
   15(R)-HEPE + O2 → 5(S),6(S)-epoxy-15(R)-HEPE + H2O  (cytosol)
   Genes: ALOX5

53. MAR02562, EC 3.3.2.9, 3.3.2.10
   5(S),6(S)-epoxy-15(R)-HEPE + H2O → 15-epi-lipoxin B5  (cytosol)
   Genes: EPHX2 or EPHX1
   Evidence: PMID 11034610

54. MAR02563, EC 3.3.2.9, 3.3.2.10
   5(S),6(S)-epoxy-15(R)-HEPE + H2O → 15-epi-lipoxin A5  (cytosol)
   Genes: EPHX2 or EPHX1
   Evidence: PMID 11034610

55. MAR02565, EC 1.13.11.34
   EPA + O2 → 5(S)-HpEPE  (nucleus)
   Genes: ALOX5
   Evidence: PMID 10617998

56. MAR02566, EC 1.14.99.1
   EPA + O2 → 15(R)-HpEPE  (nucleus)
   Genes: PTGS2 or PTGS1
   Evidence: PMID 11034610

57. MAR02567
   15(R)-HEPE + H2O ⇌ 15(R)-HpEPE + 2 H+  (nucleus)

58. MAR02568, EC 1.13.11.34
   15(R)-HEPE + O2 → 5(S),6(S)-epoxy-15(R)-HEPE + H2O  (nucleus)
   Genes: ALOX5
   Evidence: PMID 11034610

59. MAR02570, EC 1.14.99.1
   EPA + O2 → 15(R)-HpEPE  (endoplasmic reticulum)
   Genes: PTGS2 or PTGS1
   Evidence: PMID 11034610

60. MAR02571
   15(R)-HEPE + H2O ⇌ 15(R)-HpEPE + 2 H+  (endoplasmic reticulum)

61. MAR02572, EC 1.13.11.34
   15(R)-HEPE + O2 → 5(S),6(S)-epoxy-15(R)-HEPE + H2O  (endoplasmic reticulum)
   Genes: ALOX5
   Evidence: PMID 11034610

62. MAR02573, EC 3.3.2.9, 3.3.2.10
   5(S),6(S)-epoxy-15(R)-HEPE + H2O → 15-epi-lipoxin A5  (endoplasmic reticulum)
   Genes: EPHX2 or EPHX1
   Evidence: PMID 11034610

63. MAR02574, EC 3.3.2.9, 3.3.2.10
   5(S),6(S)-epoxy-15(R)-HEPE + H2O → 15-epi-lipoxin B5  (endoplasmic reticulum)
   Genes: EPHX2 or EPHX1
   Evidence: PMID 11034610

64. MAR02576, EC 1.14.99.1
   EPA + O2 → 15(R)-HpEPE  (peroxisome)
   Genes: PTGS2 or PTGS1
   Evidence: PMID 11034610

65. MAR02577
   15(R)-HEPE + H2O ⇌ 15(R)-HpEPE + 2 H+  (peroxisome)

66. MAR02578, EC 1.13.11.34
   15(R)-HEPE + O2 → 5(S),6(S)-epoxy-15(R)-HEPE + H2O  (peroxisome)
   Genes: ALOX5

67. MAR02579, EC 3.3.2.9, 3.3.2.10
   5(S),6(S)-epoxy-15(R)-HEPE + H2O → 15-epi-lipoxin A5  (peroxisome)
   Genes: EPHX2 or EPHX1
   Evidence: PMID 11034610

68. MAR02580, EC 3.3.2.9, 3.3.2.10
   5(S),6(S)-epoxy-15(R)-HEPE + H2O → 15-epi-lipoxin B5  (peroxisome)
   Genes: EPHX2 or EPHX1
   Evidence: PMID 11034610

69. MAR02581, EC 1.14.99.1
   EPA + H+ + NADPH + 2 O2 → H2O + NADP+ + PGH3  (cytosol)
   Genes: PTGS2 or PTGS1 or TBCB Closed in the default model.

70. MAR02583, EC 5.3.99.3
   PGH3 → prostaglandin E3  (cytosol)
   Genes: PTGES3 or PTGES2 or PTGES
   Evidence: PMID 12234478 Closed in the default model.

71. MAR02582, EC 1.14.99.1
   EPA + H+ + NADPH + 2 O2 → H2O + NADP+ + PGH3  (nucleus)
   Genes: PTGS2 or PTGS1 or TBCB Closed in the default model.

72. MAR02584, EC 5.3.99.3
   PGH3 → prostaglandin E3  (nucleus)
   Genes: PTGES3 or PTGES2 or PTGES
   Evidence: PMID 12234478 Closed in the default model.

73. MAR02586, EC 1.13.11.34
   (18R)-HEPE + O2 → 5,6-epoxy,(18R)-HEPE + H2O  (cytosol)
   Genes: ALOX5

74. MAR02587
   5,12,18R-TriHEPE ⇌ 5,6-epoxy,(18R)-HEPE + H2O  (cytosol)
   Evidence: PMID 11034610

75. MAR02588, EC 1.13.11.34
   (18R)-hydroxy-(5Z,8Z,11Z,14Z,16E)-eicosapentaenoic acid + O2 ⇌ 5,6-epoxy,(18R)-HEPE + H2O  (cytosol)
   Genes: ALOX5
   Evidence: PMID 11034610

Genes: FADS2, FADS1, FADS3, ELOVL5, ELOVL1, ELOVL4, ELOVL3, ELOVL7, ELOVL6, ELOVL2, HSD17B12, HACD3, HIGD2A, HACD1, HACD4, HACD2, TECR, TECRL, ACOX3, ACOX1, HADHA, EHHADH, ECI1, ECI2, ACAA1, HSD17B4, MYO5B, ALOX5, DHRS4, CBR1, CBR3, LTA4H, LTC4S, CYP4F11, CYP4F22, CYP4F2, CYP4F8, CYP4F3, GGT5, GGT1, GGTLC2, GGT7, GGT2P, GGT6, GGTLC3, PTGS2, PTGS1, EPHX2, EPHX1, TBCB, PTGES3, PTGES2, PTGES

Subsystem: Omega-3 fatty acid metabolism